One subsystem of 2014_5_15_model (marichards/methanococcus), a genome-scale metabolic model of an organism or community that the file does not name: 4 reactions and 6 genes.
The model file names no subsystems; reactions are grouped by the subsystem or pathway that their identifiers have in BiGG, VMH, KEGG or MetaCyc, so a group may be only a fragment of its pathway.

1. (S)-malate:NAD+ oxidoreductase, EC 1.1.1.299, 1.1.1.37
   L-Malate + NAD <=> H + Oxaloacetate + NADH  (cytosol)
   Genes: mmp0645

2. (S)-Malate hydro-lyase, EC 4.2.1.2
   L-Malate <=> Fumarate + H2O  (cytosol)
   Genes: mmp130 or mmp1548

3. Succinate:CoA ligase (ADP-forming), EC 6.2.1.5
   CoA + Succinate + ATP <=> Phosphate + ADP + Succinyl-CoA  (cytosol)
   Genes: mmp01105 and mmp0955

4. Pyruvate:carbon-dioxide ligase (ADP-forming), EC 6.4.1.1
   ATP + H2CO3 + Pyruvate => H + Phosphate + Oxaloacetate + ADP  (cytosol)
   Genes: mmp0340

Subsystem: Citrate cycle (TCA cycle)